Pyruvate metabolism in Streptococcus mutans TCI 30
Subsystem of AGORA2 Streptococcus mutans TCI 30, a genome-scale metabolic model of Streptococcus mutans TCI 30, version 2.01. It holds 17 reactions and 29 genes.

- Acetate + ATP ⇌ Acetyl phosphate + ADP in the cytosol. acetate kinase (EC 2.7.2.1), encoded by KCK_RS0105860 or KCK_RS0108745 or WP_002263147.1 or I6L88_RS00060.
- Acetyl-CoA + phosphate ⇌ Acetyl phosphate + CoA in the cytosol. phosphotransacetylase (EC 2.3.1.8), encoded by KCK_RS0104715 or WP_002265025.1.
- (R)-Acetoin + NAD+ → Diacetyl + H+ + NADH in the cytosol. acetoin dehydrogenase (EC 1.1.1.5), encoded by KCK_RS0105960.
- (R)-Acetoin ⇌ (S)-Acetoin in the cytosol. (R)-Acetoin racemase, encoded by WP_002270334.1 or KCK_RS0101570.
- D-Glyceraldehyde + H+ + NADH ⇌ Glycerol + NAD+ in the cytosol. alcohol dehydrogenase (glycerol) (EC 1.1.1.1), encoded by KCK_RS0100625 or KCK_RS0108315.
- L-lactate → Acetaldehyde + Formate in the cytosol. S lactate acetaldehyde lyase formate forming, encoded by KCK_RS0105095.
- Acetaldehyde + CoA + NAD+ ⇌ Acetyl-CoA + H+ + NADH in the cytosol. acetaldehyde dehydrogenase (acetylating) (EC 1.2.1.10), encoded by KCK_RS0100625.
- Acetyl-CoA + Carboxybiotin-carboxyl-carrier protein → Holocarboxylase (biotin covalent bound to Lys residue of apoC) + Malonyl-CoA in the cytosol. Acetyl-CoA:carbon-dioxide ligase (ADP-forming) (EC 6.4.1.2), encoded by KCK_RS0107750 and KCK_RS0107755.
- 2 Ferricytochrome c + L-lactate → 2 Ferrocytochrome C + 2 H+ + Pyruvate in the cytosol. L-Lactate dehydrogenase, irreversible, encoded by KCK_RS0105055 or WP_019321942.1.
- 2-Oxobutanoate + H+ + Pyruvate → (S)-2-Aceto-2-hydroxybutanoate + CO2 in the cytosol. 2-aceto-2-hydroxybutanoate synthase (EC 2.2.1.6), encoded by I6L88_RS07820 or WP_002267740.1.
- CoA + Pyruvate → Acetyl-CoA + Formate in the cytosol. pyruvate formate lyase (EC 2.3.1.54), encoded by (KCK_RS0101795 or KCK_RS0102205) or (KCK_RS0102195 or KCK_RS0107560).
- L-lactate + Ubiquinone-8 → Pyruvate + Ubiquinol-8 in the cytosol. L-Lactate dehydrogenase (ubiquinone) (EC 1.1.2.3), encoded by KCK_RS0105055 or WP_019321942.1.
- L-lactate + Menaquinone 8 → Menaquinol 8 + Pyruvate in the cytosol. L-Lactate dehydrogenase (menaquinone) (EC 1.1.2.3), encoded by KCK_RS0105055 or WP_019321942.1.
- H+ + Oxaloacetate + phosphate ⇌ CO2 + H2O + Phosphoenolpyruvate in the cytosol. phosphoenolpyruvate carboxylase, reversible (EC 4.1.1.31), encoded by KCK_RS0103195 or WP_002274006.1.
- Acetate + Diphosphate → Acetyl phosphate + phosphate in the cytosol. Pyrophosphate:acetate phosphotransferase, encoded by KCK_RS0101160 or WP_019321896.1.
- H2O + (R)-S-lactoylglutathionate(1-) → Reduced glutathione + H+ + D-lactate in the cytosol. Hydroxyacylglutathione Hydrolase (EC 3.1.2.6), encoded by KCK_RS0105965.
- Reduced glutathione + methylglyoxal → (R)-S-lactoylglutathionate(1-) in the cytosol. Lactoylglutathione Lyase (EC 4.4.1.5), encoded by KCK_RS0107140 or WP_002262786.1.